UMP biosynthesis II in an organism or community that the file does not name
Subsystem of HB (cumbof/muODE), a genome-scale metabolic model of an organism or community that the file does not name. It holds 11 reactions and 9 genes.

reaction | equation | compartment | EC | gene rule | PMID
hydrogen-carbonate:L-glutamine amido-ligase (ADP-forming, carbamate-phosphorylating) | H2O + 2 ATP + L-Glutamine + H2CO3 → Phosphate + 2 H+ + 2 ADP + L-Glutamate + Carbamoylphosphate | cytosol | 6.3.5.5 | (DS996850_1_48 or DS996850_1_55) and (DS996850_1_49 or DS996850_1_56) | -
Carbamoyl-phosphate:L-aspartate carbamoyltransferase | Carbamoylphosphate + L-Aspartate ⇌ Phosphate + H+ + N-Carbamoyl-L-aspartate | cytosol | 2.1.3.2 | DS996850_1_58 | -
(S)-Dihydroorotate amidohydrolase | H2O + S-Dihydroorotate ⇌ H+ + N-Carbamoyl-L-aspartate | cytosol | 3.5.2.3 | DS996850_1_57 | -
rxn07456 | 2 ATP + NH3 + H2CO3 → Phosphate + 2 H+ + 2 ADP + Carbamoylphosphate | cytosol | 6.3.5.5 | (DS996850_1_48 or DS996850_1_55) and (DS996850_1_49 or DS996850_1_56) | -
(S)-dihydroorotate:quinone oxidoreductase | S-Dihydroorotate + Ubiquinone-8 → Orotate + Ubiquinol-8 | cytosol | 1.3.98.1 | - | -
Orotidine-5'-phosphate:diphosphate phospho-alpha-D-ribosyl-transferase | PRPP + Orotate → PPi + H+ + Orotidylic acid | cytosol | 2.4.2.10 | DS996843_1_212 | -
orotidine-5'-phosphate carboxy-lyase (UMP-forming) | H+ + Orotidylic acid → CO2 + UMP | cytosol | 4.1.1.23 | DS996850_1_52 | -
dihydroorotic acid (menaquinone-8) | S-Dihydroorotate + Menaquinone 8 → Orotate + Menaquinol 8 | cytosol | 1.3.98.1 | DS996850_1_53 | -
5-fluorouridine monophosphate:diphosphate phospho-alpha-D-ribosyl-transferase | PRPP + 5-FU → PPi + 5-Fluorouridine monophosphate | cytosol | 2.4.2.10 | DS996843_1_212 | -
Fumarate dependent DHORD | Fumarate + S-Dihydroorotate → Orotate + Succinate | cytosol | 1.3.98.1 | DS996850_1_53 | -
Dihydroorotate dehydrogenase | O2 + S-Dihydroorotate → H2O2 + Orotate | cytosol | 1.3.98.1 | DS996850_1_53 | -

Genes: DS996850_1_48, DS996850_1_55, DS996850_1_49, DS996850_1_56, DS996850_1_52, DS996850_1_58, DS996843_1_212, DS996850_1_57, DS996850_1_53